Ribosome - Luteolibacter sp. Populi
KEGG pathway lup03010
Organism: Luteolibacter sp. Populi (Prokaryotes > Bacteria > Verrucomicrobiota > Luteolibacter)
Projected from a reference pathway through KEGG orthologs, so not all of it need apply to this organism.
Only part of this genome's gene assignments is listed here.
Class: Genetic Information Processing > Translation

## Genes
rplA (ABWK72_11335): large subunit ribosomal protein L1 [K02863]
rplJ (ABWK72_11330): large subunit ribosomal protein L10 [K02864]
rplK (ABWK72_11340): large subunit ribosomal protein L11 [K02867]
rplN (ABWK72_18510): large subunit ribosomal protein L14 [K02874]
rplO (ABWK72_18545): large subunit ribosomal protein L15 [K02876]
rplP (ABWK72_18495): large subunit ribosomal protein L16 [K02878]
rplQ (ABWK72_04405): large subunit ribosomal protein L17 [K02879]
rplR (ABWK72_18535): large subunit ribosomal protein L18 [K02881]
rplB (ABWK72_18470): large subunit ribosomal protein L2 [K02886]
rplT (ABWK72_10590): large subunit ribosomal protein L20 [K02887]
rplU (ABWK72_16555): large subunit ribosomal protein L21 [K02888]
rplV (ABWK72_18485): large subunit ribosomal protein L22 [K02890]
rplW (ABWK72_18465): large subunit ribosomal protein L23 [K02892]
rplX (ABWK72_18515): large subunit ribosomal protein L24 [K02895]
rpmA (ABWK72_16560): large subunit ribosomal protein L27 [K02899]
rpmB (ABWK72_20935): large subunit ribosomal protein L28 [K02902]
rpmC (ABWK72_18500): large subunit ribosomal protein L29 [K02904]
rplC (ABWK72_18455): large subunit ribosomal protein L3 [K02906]
rpmF (ABWK72_00050): large subunit ribosomal protein L32 [K02911]
rpmG (ABWK72_04915): large subunit ribosomal protein L33 [K02913]
rpmI (ABWK72_10585): large subunit ribosomal protein L35 [K02916]
ykgO (ABWK72_24310): large subunit ribosomal protein L36 [K02919]
rplE (ABWK72_18520): large subunit ribosomal protein L5 [K02931]
rplL (ABWK72_11325): large subunit ribosomal protein L7/L12 [K02935]
rplI (ABWK72_23685): large subunit ribosomal protein L9 [K02939]
rpsA (ABWK72_15065): small subunit ribosomal protein S1 [K02945]
rpsK (ABWK72_26830): small subunit ribosomal protein S11 [K02948]
rpsM (ABWK72_26825): small subunit ribosomal protein S13 [K02952]
rpsN (ABWK72_11110): small subunit ribosomal protein S14 [K02954]
rpsO (ABWK72_24650): small subunit ribosomal protein S15 [K02956]
rpsP (ABWK72_04890): small subunit ribosomal protein S16 [K02959]
rpsQ (ABWK72_18505): small subunit ribosomal protein S17 [K02961]
rpsR (ABWK72_04910): small subunit ribosomal protein S18 [K02963]
rpsS (ABWK72_18475): small subunit ribosomal protein S19 [K02965]
rpsB (ABWK72_22355): small subunit ribosomal protein S2 [K02967]
rpsU (ABWK72_10005): small subunit ribosomal protein S21 [K02970]
rpsC (ABWK72_18490): small subunit ribosomal protein S3 [K02982]
rpsD (ABWK72_26835): small subunit ribosomal protein S4 [K02986]
rpsE (ABWK72_18540): small subunit ribosomal protein S5 [K02988]
rpsF (ABWK72_18785): small subunit ribosomal protein S6 [K02990]
rpsG (ABWK72_18440): small subunit ribosomal protein S7 [K02992]
rpsH (ABWK72_18525): small subunit ribosomal protein S8 [K02994]
rpsI (ABWK72_05350): small subunit ribosomal protein S9 [K02996]
